One subsystem of Path2Models BMID000000141632, a genome-scale metabolic model of Vibrio fischeri (strain ATCC 700601 / ES114): 1 reaction and 6 genes.
The model assigns no subsystems; reactions are grouped by the KEGG pathway of their KEGG reaction, so a group may be only a fragment of its pathway. Arrows are two-way because the pipeline did not curate directions.

- H2O + dTDP-4-dehydro-6-deoxy-alpha-D-glucose <-> dTDP-alpha-D-glucose in the intracellular. dTDPglucose 4,6-hydro-lyase (EC 4.2.1.46), encoded by rffG or VF_RS00915 or MetaCyc_GIWP_165_MONOMER or MetaCyc_GIWP_168_MONOMER or MetaCyc_GIWP_186_MONOMER or MetaCyc_GIWP_1452_MONOMER.

Subsystem: Biosynthesis of vancomycin group antibiotics